Gut microbiome atlas model msp_0427: Fructose and mannose metabolism
Organism: [Eubacterium] sp. CAG:786 (metagenomic species pangenome msp_0427)
10 reactions.
The model file names no subsystems; reactions are grouped by the subsystem or pathway that their identifiers have in BiGG, VMH, KEGG or MetaCyc, so a group may be only a fragment of its pathway.

reaction | equation | compartment | EC | gene rule | PMID
D-Glucitol:NAD+ 2-oxidoreductase | NAD + Sorbitol ⇌ NADH + H+ + D-Fructose | cytosol | 1.1.1.14, 1.1.1.15 | - | -
Protein-N(pai)-phosphohistidine:sugar N(pai)-phosphotransferase | H+ + D-Fructose + Protein N-pros-phosphohistidine → D-fructose-1-phosphate + Protein histidine | cytosol | 2.7.1.69 | - | -
ATP:D-fructose-1-phosphate 6-phosphotransferase | ATP + D-fructose-1-phosphate → ADP + D-fructose-1,6-bisphosphate | cytosol | 2.7.1.56 | - | -
D-Fructose 1-phosphate D-glyceraldehyde-3-phosphate-lyase | D-fructose-1-phosphate → Glycerone-phosphate + D-Glyceraldehyde | cytosol | 4.1.2.13 | - | -
L-Fuculose-1-phosphate lactaldehyde-lyase | L-Fuculose1-phosphate ⇌ Glycerone-phosphate + L-Lactaldehyde | cytosol | 4.1.2.17 | - | -
ATP:L-rhamnulose 1-phosphotransferase | ATP + L-Rhamnulose ⇌ ADP + L-Rhamnulose 1-phosphate | cytosol | 2.7.1.5 | - | -
L-Fucose ketol-isomerase | L-Fucose ⇌ L-Fuculose | cytosol | 5.3.1.25 | - | -
ATP:L-fuculose 1-phosphotransferase | ATP + L-Fuculose → ADP + L-Fuculose1-phosphate | cytosol | 2.7.1.51 | - | -
D-sorbitol-6-phosphate:NAD 2-oxidoreductase | NAD + Sorbitol 6-phosphate ⇌ NADH + H+ + D-fructose-6-phosphate | cytosol | 1.1.1.140 | - | -
Protein-N(pai)-phosphohistidine:sugar N(pai)-phosphotransferase | H+ + D-Mannose + Protein N-pros-phosphohistidine → D-mannose-6-phosphate + Protein histidine | cytosol | 2.7.1.69 | - | -